Unassigned in Cronobacter sakazakii ES713
Subsystem of AGORA2 Cronobacter sakazakii ES713, a genome-scale metabolic model of Cronobacter sakazakii ES713, version 2.01. It holds 5 reactions and 7 genes.

1. Propanoate:CoA ligase (AMP-forming) irreversible
   ATP + H+ + Propionate => Propinol adenylate + Diphosphate  (cytosol)
   Genes: WP_004386214.1 or GS3_RS07660

2. Propinol Adenylate:Coa Ligase (AMP-Forming) Ec:6.2.1.17 Ec:6.2.1.1
   Propinol adenylate + CoA <=> AMP + H+ + Propanoyl-CoA  (cytosol)
   Genes: GS3_RS07660 or WP_004386214.1

3. ATP:(R)-Glycerate 3-Phosphotransferase Ec:2.7.1.31
   ATP + D-glycerate => 3-Phospho-D-glycerate + ADP + H+  (cytosol)
   Genes: (WP_015386937.1 or GS3_RS14530) or (GS3_RS18290 or WP_004386090.1)

4. Isocitrate:NADP+ Oxidoreductase (Decarboxylating) Ec:1.1.1.42
   Isocitrate + NADP+ <=> oxalatosuccinate(3-) + H+ + NADPH  (cytosol)
   Genes: GS3_RS17105

5. Oxalosuccinate:NADP+ Oxidoreductase (Decarboxylating) Ec:1.1.1.42
   oxalatosuccinate(3-) + H+ => 2-Oxoglutarate + CO2  (cytosol)
   Genes: GS3_RS17105